KBase model GCF_000177535.2, a genome-scale metabolic model of Corynebacterium resistens DSM 45100: subsystems with one or two reactions
The model file names no subsystems; reactions are grouped by the subsystem or pathway that their identifiers have in BiGG, VMH, KEGG or MetaCyc, so a group may be only a fragment of its pathway.

Benzoate degradation
1. (S)-3-Hydroxybutanoyl-CoA:NADP+ oxidoreductase (rxn01452_c0), EC 1.1.1.157
   NADP + (S)-3-Hydroxybutyryl-CoA <-> NADPH + H+ + Acetoacetyl-CoA  (cytosol)
   Genes: CRES_RS03430
2. 4-Carboxymuconolactone carboxy-lyase (rxn02483_c0), EC 4.1.1.44
   H+ + 4-Carboxymuconolactone -> CO2 + 3-oxoadipate-enol-lactone  (cytosol)
   Genes: CRES_RS06795

Cysteine Metabolism
1. Sulfate adenyltransferase (rxn09240_c0)
   H2O + ATP + GTP + Sulfate <-> Phosphate + PPi + GDP + H+ + APS  (cytosol)
   Genes: CRES_RS00790 and CRES_RS00785
2. O3-acetyl-L-serine:thiosulfate 2-amino-2-carboxyethyltransferase (reducing, L-cysteine-forming) (rxn05733_c0), EC 2.5.1.47, 2.5.1.49
   H2S2O3 + O-Acetyl-L-serine + trdrd -> Acetate + H+ + Sulfite + L-Cysteine + trdox  (cytosol)
   Genes: CRES_RS00520 and CRES_RS00265 and CRES_RS00135

Alternate Carbon Metabolism
1. Lactose galactohydrolase (rxn00816_c0), EC 3.2.1.108, 3.2.1.23
   H2O + LACT <-> D-Glucose + Galactose  (cytosol)
   Genes: CRES_RS10770
2. Amylomaltase (maltohexaose) (rxn08129_c0), EC 2.4.1.25
   Maltose + Maltohexaose <-> D-Glucose + Maltoheptaose  (cytosol)
   Genes: CRES_RS03465

(aminomethyl)phosphonate degradation
1. diphosphate phosphohydrolase (rxn00001_c0), EC 3.6.1.1
   H2O + PPi -> 2 Phosphate + H+  (cytosol)
   Genes: CRES_RS00950

Tyrosine metabolism
1. 5-Oxopent-3-ene-1,2,5-tricarboxylate carboxy-lyase (rxn03041_c0), EC 4.1.1.68
   H+ + 5-Carboxy-2-oxohept-3-enedioate -> CO2 + 2-Hydroxyhepta-2,4-dienedioate  (cytosol)
   Genes: CRES_RS07020
2. rxn02885 (rxn02885_c0), EC 5.3.2.M1, 5.3.3.-
   2-Hydroxyhepta-2,4-dienedioate -> 2-Oxohept-3-enedioate  (cytosol)
   Genes: CRES_RS07020

Transport, extracellular
1. Na+/Proline-L symporter (rxn05221_c0)
   L-Proline [extracellular space] + Na+ [extracellular space] <-> L-Proline [cytosol] + Na+ [cytosol]
   Genes: CRES_RS07425
2. calcium transport in/out via proton antiporter (rxn05514_c0), EC 2.A.19.-.-
   Ca2+ [extracellular space] + H+ [cytosol] -> Ca2+ [cytosol] + H+ [extracellular space]

Ascorbate and aldarate metabolism
1. L-gulono-1,4-lactone:oxygen 2-oxidoreductase (rxn02279_c0), EC 1.1.3.8
   O2 + L-Gulonolactone -> H2O2 + L-xylo-Hexulonolactone  (cytosol)
   Genes: CRES_RS04185
2. rxn00449 (rxn00449_c0), EC 1.1.3.8
   L-Ascorbate + H+ <-> L-xylo-Hexulonolactone  (cytosol)
   Genes: CRES_RS04185

Taurine and hypotaurine metabolism
1. ATP:acetate phosphotransferase (rxn00225_c0), EC 2.7.2.1, 2.7.2.15
   ATP + Acetate <-> ADP + Acetylphosphate  (cytosol)
   Genes: CRES_RS00810
2. acetyl-CoA:phosphate acetyltransferase (rxn00173_c0), EC 2.3.1.8
   Phosphate + Acetyl-CoA <-> CoA + Acetylphosphate  (cytosol)
   Genes: CRES_RS00805

Purine and Pyrimidine Biosynthesis
1. dihydroorotic acid (menaquinone-8) (rxn08336_c0), EC 1.3.3.1
   S-Dihydroorotate + Menaquinone 8 -> Orotate + Menaquinol 8  (cytosol)
   Genes: CRES_RS05355

Butirosin and neomycin biosynthesis
1. FMNH2:NAD+ oxidoreductase (rxn03974_c0), EC 1.5.1.-, 1.5.1.29, 1.5.1.39
   NADH + FMN + 2 H+ -> NAD + FMNH2  (cytosol)
   Genes: CRES_RS01850

Teichoic acid biosynthesis
1. trans-hexaprenyltranstransferase (rxn03891_c0), EC 2.5.1.-, 2.5.1.30
   Isopentenyldiphosphate + all-trans-Hexaprenyl diphosphate -> PPi + H+ + all-trans-Heptaprenyl diphosphate  (cytosol)
   Genes: CRES_RS09900

Carbon fixation in photosynthetic organisms
1. Sedoheptulose 1,7-bisphosphate D-glyceraldehyde-3-phosphate-lyase (rxn01334_c0), EC 4.1.2.-, 4.1.2.13
   Sedoheptulose 1,7-bisphosphate <-> Glycerone-phosphate + D-Erythrose4-phosphate  (cytosol)
   Genes: CRES_RS01500
2. D-Fructose 6-phosphate:D-glyceraldehyde-3-phosphate glycolaldehyde transferase (rxn00785_c0), EC 2.2.1.1
   D-fructose-6-phosphate + Glyceraldehyde3-phosphate <-> D-Xylulose5-phosphate + D-Erythrose4-phosphate  (cytosol)
   Genes: CRES_RS05520

Peptidoglycan Metabolism
1. Undecaprenyl-diphospho-N-acetylmuramoyl-(N-acetylglucosamine)- (rxn03406_c0), EC 6.3.1.2
   ATP + NH3 + Undecaprenyl-diphospho-N-acetylmuramoyl-(N-acetylglucosamine)-L-alanyl-D-glutamyl-L-lysyl-D-alanyl-D-alanine -> ADP + Phosphate + H+ + Undecaprenyl-diphospho-N-acetylmuramoyl-(N-acetylglucosamine)-L-alanyl-D-glutaminyl-L-lysyl-D-alanyl-D-alanine  (cytosol)
   Genes: CRES_RS03725 and CRES_RS03815

Aminobenzoate degradation
1. Acylamide aminohydrolase (rxn03869_c0), EC 3.5.1.4
   H2O + Benzamide -> NH3 + Benzoate  (cytosol)
   Genes: CRES_RS01595
2. 4-Nitrophenyl phosphate phosphohydrolase (rxn02166_c0), EC 3.1.3.1, 3.1.3.2, 3.1.3.41
   H2O + 4-Nitrophenyl phosphate -> Phosphate + PNP  (cytosol)
   Genes: CRES_RS06875

Sulfur metabolism
1. AMP,sulfite:thioredoxin-disulfide oxidoreductase(adenosine-5'-phosphosulfate-forming) (rxn05256_c0), EC 1.8.4.10
   APS + trdrd -> AMP + H+ + Sulfite + trdox  (cytosol)
   Genes: CRES_RS00780
2. adenosine 3',5'-bisphosphate,sulfite:oxidized-thioredoxin oxidoreductase (3'-phosphoadenosine-5'-phosphosulfate -forming) (rxn05239_c0), EC 1.8.4.8
   3-phosphoadenylylsulfate + trdrd -> Adenosine 3-5-bisphosphate + H+ + Sulfite + trdox  (cytosol)
   Genes: CRES_RS00780

Transport, Outer Membrane Porin
1. FE3t4 (rxn05292_c0)
   fe3 [extracellular space] -> fe3 [cytosol]
   Genes: CRES_RS05895

Pentose and glucuronate interconversions
1. UTP:alpha-D-glucose-1-phosphate uridylyltransferase (rxn00213_c0), EC 2.7.7.9
   UTP + Glucose-1-phosphate <-> PPi + UDP-glucose  (cytosol)
   Genes: CRES_RS08570
2. L-Arabitol:NADP+ 1-oxidoreductase (rxn01291_c0), EC 1.1.1.21
   NADP + L-Lyxitol <-> NADPH + H+ + L-Arabinose  (cytosol)
   Genes: CRES_RS01780

superoxide radicals degradation
1. Superoxide:superoxide oxidoreductase (rxn00206_c0), EC 1.15.1.1
   2 H+ + 2 O2- -> O2 + H2O2  (cytosol)
   Genes: CRES_RS02645

superpathway of chorismate metabolism
1. GTP 7,8-8,9-dihydrolase (rxn00299_c0), EC 3.5.4.16
   H2O + GTP -> Formate + H+ + 7,8-Dihydroneopterin 3'-triphosphate  (cytosol)
   Genes: CRES_RS00975
2. 1,4-dihydroxy-2-naphthoate octaprenyltransferase (rxn08333_c0), EC 2.5.1.74
   1-4-Dihydroxy-2-naphthoate + Farnesylfarnesylgeraniol -> CO2 + PPi + 2-Demethylmenaquinol 8  (cytosol)

TCA cycle VII (acetate-producers)
1. FAD-dependent malate dehydrogenase (rxn08900_c0), EC 1.1.5.4, 1.1.99.16
   L-Malate + Ubiquinone-8 -> Oxaloacetate + Ubiquinol-8  (cytosol)
   Genes: CRES_RS06405

Lysine degradation
1. 6-Amino-2-oxohexanoate cyclation (rxn02916_c0)
   2-Oxo-6-aminocaproate -> H2O + H+ + delta1-Piperideine-2-carboxylate  (cytosol)
2. Butanoyl-CoA:(acceptor) 2,3-oxidoreductase (rxn00868_c0), EC 1.3.1.44, 1.3.8.1
   NADH + H+ + Crotonyl-CoA -> NAD + Butyryl-CoA  (cytosol)
   Genes: CRES_RS08260 and CRES_RS10380 and CRES_RS07635 and CRES_RS01060

Glutathione metabolism
1. L-cysteinylglycine dipeptidase (rxn00650_c0), EC 3.4.11.1, 3.4.11.2, 3.4.11.23
   H2O + Cys-Gly <-> Glycine + L-Cysteine  (cytosol)
   Genes: (CRES_RS09555 and CRES_RS06440) or (CRES_RS07535 and CRES_RS03855) or CRES_RS05705 or CRES_RS03195
2. glutathione gamma-glutamylaminopeptidase (rxn00350_c0), EC 2.3.2.2, 3.4.19.13
   L-Glutamate + Cys-Gly -> H2O + GSH  (cytosol)

heterolactic fermentation
1. rxn11040 (rxn11040_c0), EC 1.1.1.343, 1.1.1.44
   NAD + 6-Phospho-D-gluconate <-> NADH + CO2 + D-Ribulose5-phosphate  (cytosol)
   Genes: CRES_RS05140

ATP biosynthesis
1. F(1)-ATPase (rxn10042_c0), EC 3.6.3.14, 7.1.2.2
   ADP [cytosol] + Phosphate [cytosol] + 4 H+ [extracellular space] <-> H2O [cytosol] + ATP [cytosol] + 3 H+ [cytosol]
   Genes: CRES_RS07300 and CRES_RS07330 and CRES_RS07295 and CRES_RS07305 and CRES_RS07290 and CRES_RS07285

Biotin metabolism
1. S-Adenosyl-L-methionine:8-amino-7-oxononanoate aminotransferase (rxn02312_c0), EC 2.6.1.62
   S-Adenosyl-L-methionine + 8-Amino-7-oxononanoate <-> 7-8-Diaminononanoate + S-Adenosyl-4-methylthio-2-oxobutanoate  (cytosol)
   Genes: CRES_RS00250
2. 7,8-Diaminononanoate:carbon-dioxide cyclo-ligase (rxn02277_c0), EC 6.3.3.3
   ATP + CO2 + 7-8-Diaminononanoate -> ADP + Phosphate + 3 H+ + Dethiobiotin  (cytosol)
   Genes: CRES_RS00255

adenosylcobalamin biosynthesis II (aerobic)
1. S-adenosyl-L-methionine:uroporphyrinogen-III C-methyltransferase (rxn05005_c0), EC 2.1.1.107
   S-Adenosyl-L-methionine + UroporphyrinogenIII <-> S-Adenosyl-homocysteine + H+ + Precorrin 1  (cytosol)
   Genes: CRES_RS06400 and CRES_RS10075
2. S-adenosyl-L-methionine:precorrin-1 C-methyltransferase (rxn05006_c0), EC 2.1.1.107
   S-Adenosyl-L-methionine + Precorrin 1 <-> S-Adenosyl-homocysteine + Precorrin 2  (cytosol)
   Genes: CRES_RS06400 and CRES_RS10075

D-Alanine metabolism
1. alanine racemase (rxn00283_c0), EC 5.1.1.1
   L-Alanine <-> D-Alanine  (cytosol)
   Genes: CRES_RS09405
2. D-AlanineD-Alanine ligase (ADP-forming) (rxn00851_c0), EC 6.3.2.4
   ATP + 2 D-Alanine -> ADP + Phosphate + H+ + Ala-Ala  (cytosol)

Butanoate metabolism
1. Acetoacetate:CoA ligase (AMP-forming) (rxn00988_c0), EC 6.2.1.16
   ATP + CoA + Acetoacetate -> PPi + AMP + H+ + Acetoacetyl-CoA  (cytosol)
   Genes: CRES_RS08650 or (CRES_RS10165 and CRES_RS03470 and CRES_RS02780 and CRES_RS10900 and CRES_RS01085 and CRES_RS02165 and CRES_RS08650)

aerobic respiration I (cytochrome c)
1. dihydronicotinamide adenine dinucleotide-coenzyme Q reductase (rxn08975_c0), EC 1.6.5.2, 1.6.5.3, 1.6.5.9
   NADH + H+ + Ubiquinone-8 -> NAD + Ubiquinol-8  (cytosol)
   Genes: CRES_RS05150
2. fumarate reductase complex (i.e. FRD, involved in anaerobic respiration, repressed in aerobic respiration) (rxn09272_c0), EC 1.3.5.1, 1.3.99.1
   Succinate + Ubiquinone-8 <-> Fumarate + Ubiquinol-8  (cytosol)
   Genes: CRES_RS10210 or (CRES_RS10210 and CRES_RS10205)

Synthesis and degradation of ketone bodies
1. (S)-3-hydroxy-3-methylglutaryl-CoA acetoacetate-lyase (acetyl-CoA-forming) (rxn00991_c0), EC 4.1.3.4
   HMG-CoA <-> Acetyl-CoA + Acetoacetate  (cytosol)
   Genes: CRES_RS08655
2. succinyl-CoA:acetoacetate CoA-transferase (rxn00290_c0), EC 2.8.3.5
   Succinyl-CoA + Acetoacetate <-> Succinate + Acetoacetyl-CoA  (cytosol)
   Genes: CRES_RS02350 or CRES_RS02345

ophiobolin F biosynthesis
1. geranylgeranyl-diphosphate:isopentenyl-diphosphate transtransferase (rxn05287_c0), EC 2.5.1.81
   Isopentenyldiphosphate + Geranylgeranyl diphosphate -> PPi + H+ + pendp  (cytosol)
   Genes: CRES_RS09900

enterobacterial common antigen biosynthesis
1. UDP-N-acetyl-D-glucosamine:undecaprenyl-phosphate N-acetyl-D-glucosamine phosphotransferase (rxn08040_c0), EC 2.7.8.33
   UDP-N-acetylglucosamine + Undecaprenylphosphate <-> UMP + Undecaprenyl diphospho N-acetyl-glucosamine  (cytosol)
   Genes: CRES_RS07335

Quinone Biosynthesis
1. PPTT (rxn03892_c0), EC 2.5.1.-, 2.5.1.33
   Isopentenyldiphosphate + pendp -> PPi + H+ + all-trans-Hexaprenyl diphosphate  (cytosol)
   Genes: CRES_RS09900

pyruvate to cytochrome bo oxidase electron transfer
1. pyruvic (cytochrome b1) dehydrogenase (rxn09167_c0), EC 1.2.2.2, 1.2.5.1
   H2O + Pyruvate + Ubiquinone-8 -> CO2 + Acetate + Ubiquinol-8  (cytosol)
   Genes: CRES_RS03900

long-chain fatty acid activation
1. acyl-coenzyme A ligase (rxn09449_c0), EC 6.2.1.3
   ATP + CoA + ocdca -> PPi + AMP + H+ + strcoa  (cytosol)
   Genes: CRES_RS10165 and CRES_RS03470 and CRES_RS02780 and CRES_RS10900 and CRES_RS01085 and CRES_RS02165 and CRES_RS08650
2. acyl-coenzyme A ligase (rxn05736_c0), EC 6.2.1.3
   ATP + CoA + Myristic acid -> PPi + AMP + H+ + Myristoyl-CoA  (cytosol)
   Genes: CRES_RS10165 and CRES_RS03470 and CRES_RS02780 and CRES_RS10900 and CRES_RS01085 and CRES_RS02165 and CRES_RS08650

L-valine degradation I
1. isobutyryl-CoA dehydrogenase (rxn01924_c0), EC 1.3.8.-
   FADH2 + Methacrylyl-CoA -> FAD + H+ + Isobutyryl-CoA  (cytosol)
   Genes: CRES_RS01065

Valine, leucine, and isoleucine metabolism
1. 3-Hydroxy-2-methylpropanoate:NAD+ oxidoreductase (rxn01480_c0), EC 1.1.1.31
   NAD + 3-Hydroxyisobutyrate <-> NADH + H+ + 3-Oxo-2-methylpropanoate  (cytosol)
   Genes: CRES_RS03430 and CRES_RS02900
2. 3-isopropylmalate dehydrogenase (rxn13022_c0)
   NAD + 2-Isopropylmalate -> NADH + CO2 + 4MOP  (cytosol)

Carbon fixation pathways in prokaryotes
1. Succinate:(acceptor) oxidoreductase (rxn00288_c0), EC 1.3.99.1
   Fumarate + FADH2 -> FAD + Succinate + H+  (cytosol)
   Genes: CRES_RS10210 and CRES_RS10205

Glycerolipid metabolism
1. Glycerol:NAD+ oxidoreductase (rxn00763_c0), EC 1.1.1.-, 1.1.1.1, 1.1.1.21
   NAD + Glycerol <-> NADH + H+ + D-Glyceraldehyde  (cytosol)
   Genes: CRES_RS10990 and CRES_RS05930
2. D-Glyceraldehyde:NAD+ oxidoreductase (rxn01286_c0), EC 1.2.1.3
   H2O + NAD + D-Glyceraldehyde -> NADH + 2 H+ + Glycerate  (cytosol)
   Genes: CRES_RS08325 and CRES_RS00160 and CRES_RS01570

superpathway of cytosolic glycolysis (plants), pyruvate dehydrogenase and TCA cycle
1. 2-Oxoglutarate dehydrogenase complex (rxn08094_c0), EC 1.2.1.M9, 1.2.4.2, 1.8.1.4
   NAD + CoA + 2-Oxoglutarate <-> NADH + CO2 + Succinyl-CoA  (cytosol)
   Genes: CRES_RS07470 or CRES_RS07470

Channel-type facilitator
1. potassium transport out via proton antiport (rxn05596_c0), EC 2.A.37.-.-
   H+ [extracellular space] + K+ [cytosol] <-> H+ [cytosol] + K+ [extracellular space]
   Genes: CRES_RS05180 or CRES_RS05185

Styrene degradation
1. AMID5 (rxn03839_c0), EC 3.5.1.4
   H2O + Acrylamide -> NH3 + Acrylate  (cytosol)
   Genes: CRES_RS01595

trehalose biosynthesis I
1. UDPglucose:D-glucose-6-phosphate 1-alpha-D-glucosyltransferase (rxn00605_c0), EC 2.4.1.15
   UDP-glucose + D-glucose-6-phosphate <-> UDP + Trehalose 6-phosphate  (cytosol)
   Genes: CRES_RS01270

Nucleotide Metabolism
1. adenylate kinase (Inorganic triphosphate) (rxn10052_c0)
   AMP + Triphosphate <-> ADP + PPi  (cytosol)
   Genes: CRES_RS09560

superpathway of histidine, purine, and pyrimidine biosynthesis
1. (S)-dihydroorotate:quinone oxidoreductase (rxn08335_c0), EC 1.3.3.1, 1.3.5.2
   S-Dihydroorotate + Ubiquinone-8 -> Orotate + Ubiquinol-8  (cytosol)
   Genes: CRES_RS05355

Tryptophan metabolism
1. Indole-3-acetamide amidohydrolase (rxn02222_c0), EC 3.5.1.4
   H2O + Indole-3-acetamide -> NH3 + Indoleacetate  (cytosol)
   Genes: CRES_RS01595

Respiration
1. Ferredoxin:NADP+ oxidoreductase (rxn05937_c0), EC 1.18.1.2
   NADP + H+ + Reducedferredoxin <-> NADPH + Oxidizedferredoxin  (cytosol)
   Genes: CRES_RS01410

sedoheptulose bisphosphate bypass
1. ATP:Sedoheptulose 7-phosphate 1-phosphotransferase (rxn01343_c0), EC 2.7.1.11
   ATP + Sedoheptulose7-phosphate <-> ADP + H+ + Sedoheptulose 1,7-bisphosphate  (cytosol)
   Genes: CRES_RS07135

superpathway of purine nucleotides de novo biosynthesis II
1. glycinamide ribonucleotide transformylase (rxn04783_c0), EC 2.1.2.-
   ATP + Formate + GAR -> ADP + Phosphate + H+ + N-Formyl-GAR  (cytosol)
   Genes: CRES_RS01425

pentose phosphate pathway (oxidative branch) I
1. D-glucose-6-phosphate:NADP+ 1-oxidoreductase (rxn00604_c0), EC 1.1.1.363, 1.1.1.49
   NADP + D-glucose-6-phosphate <-> NADPH + H+ + 6-phospho-D-glucono-1-5-lactone  (cytosol)
   Genes: CRES_RS05530

Fatty acid activation
1. fatty-acid--CoA ligase (octadecenoate) (rxn09448_c0)
   ATP + CoA + octadecenoate -> PPi + AMP + Octadecenoyl-CoA  (cytosol)
   Genes: CRES_RS10165 and CRES_RS03470 and CRES_RS02780 and CRES_RS10900 and CRES_RS02165 and CRES_RS01085 and CRES_RS08650

Lipid A-core biosynthesis (E. coli K-12)
1. heptosyltransferase I (LPS core synthesis) (rxn08710_c0), EC 2.4.-.-
   3 H+ + kdo2-lipid a + ADP-L-glycero-D-manno-heptose -> ADP + heptosyl-kdo2-lipidA  (cytosol)
2. heptosyltransferase II (LPS core synthesis) (rxn08711_c0), EC 2.-.-.-
   ADP-L-glycero-D-manno-heptose + heptosyl-kdo2-lipidA -> ADP + heptosyl-heptosyl-kdo2-lipidA  (cytosol)

L-lysine biosynthesis I
1. L-Aspartate-4-semialdehyde hydro-lyase (adding pyruvate and cyclizing) (rxn01644_c0), EC 4.2.1.52
   Pyruvate + L-Aspartate4-semialdehyde -> 2 H2O + H+ + Dihydrodipicolinate  (cytosol)

Fatty acid synthesis
1. Fatty acid biosynthesis (n-C18:0) (rxn10954_c0)
   8 H2O + 16 NADP + 7 CO2 + 7 ACP + Octadecanoyl-ACP -> 16 NADPH + 15 H+ + Acetoacetyl-ACP + 7 Malonyl-acyl-carrierprotein-  (cytosol)
2. b-ketoacyl synthetase (n-C18:1) (rxn10030_c0)
   15 NADPH + Acetyl-CoA + 22 H+ + 8 Malonyl-CoA -> 7 H2O + 15 NADP + 9 CoA + 8 CO2 + octadecenoate  (cytosol)

Threonine and Lysine Metabolism
1. diaminopimelate dehydrogenase (rxn10484_c0)
   NADPH + NH3 + 2 H+ + tetrahydrodipicolinate -> NADP + meso-2,6-Diaminopimelate  (cytosol)

superpathway of (Kdo)2-lipid A biosynthesis
1. D-arabinose-5-phosphate aldose-ketose-isomerase (rxn01117_c0), EC 5.3.1.13
   D-Ribulose5-phosphate -> D-Arabinose5-phosphate  (cytosol)

Lipids
1. b-ketoacyl synthetase (n-C14:0) (rxn05744_c0)
   12 NADPH + Acetyl-CoA + 17 H+ + 6 Malonyl-CoA -> 5 H2O + 12 NADP + 7 CoA + 6 CO2 + Myristic acid  (cytosol)

Alanine and Aspartate Metabolism
1. D-Amino acid dehydrogenase (rxn08291_c0), EC 1.4.99.1
   NH3 + Pyruvate + FADH2 -> H2O + FAD + H+ + D-Alanine  (cytosol)